One subsystem of Path2Models BMID000000142049, a genome-scale metabolic model of Streptococcus equi subsp. zooepidemicus (strain MGCS10565): 4 reactions and 5 genes.
The model assigns no subsystems; reactions are grouped by the KEGG pathway of their KEGG reaction, so a group may be only a fragment of its pathway. Arrows are two-way because the pipeline did not curate directions.

1. Acetyl-CoA:acetyl-CoA C-acetyltransferase, EC 2.3.1.16, 2.3.1.9
   CoA + acetoacetyl-CoA(4-) <-> 2 acetyl-CoA(4-)  (intracellular)
   Genes: Sez_1399 or Sez_1437

2. R05586, EC 2.3.1.-
   CoA + 3-oxopimeloyl-CoA(5-) <-> acetyl-CoA(4-) + glutaryl-CoA(5-)  (intracellular)
   Genes: Sez_1027

3. acetaldehyde:NAD+ oxidoreductase (CoA-acetylating), EC 1.2.1.10
   H(+) + NADH(2-) + acetyl-CoA(4-) <-> CoA + acetaldehyde + NAD(+)  (intracellular)
   Genes: Sez_0043

4. R03966, EC 5.3.2.-, 5.3.2.6
   (3E)-2-oxohex-3-enedioate <-> (3E)-2-oxohex-3-enedioate  (intracellular)
   Genes: Sez_1033

Genes: Sez_1399, Sez_1437, Sez_1027, Sez_1033, Sez_0043

Subsystem: Benzoate degradation